A KEGG organism pathway
Organism: Agaricus bisporus var. bisporus H97 (Eukaryotes > Fungi > Basidiomycetes > Agaricomycetes)
Derived from the reference map by orthology, which does not show that the pathway is active here.

## Reaction sequence 1
1. Acetyl-CoA + Oxaloacetate <=> Citrate. Citrate + CoA <=> Acetyl-CoA + H2O + Oxaloacetate (R00351, EC 2.3.3.1, 2.3.3.5). Catalysed by citrate synthase: AGABI2DRAFT_190539 (AGABI2DRAFT190539), AGABI2DRAFT_116105 (AGABI2DRAFT116105), AGABI2DRAFT_191163 (AGABI2DRAFT191163).
2. Citrate <=> cis-Aconitate. Citrate <=> cis-Aconitate + H2O (R01325, EC 4.2.1.3). Catalysed by aconitate hydratase: AGABI2DRAFT_77333 (AGABI2DRAFT77333), AGABI2DRAFT_77363 (AGABI2DRAFT77363).
3. cis-Aconitate <=> Isocitrate. Isocitrate <=> cis-Aconitate + H2O (R01900, EC 4.2.1.3). Catalysed by aconitate hydratase: AGABI2DRAFT_77333, AGABI2DRAFT_77363.
4. Isocitrate => Glyoxylate. Isocitrate <=> Succinate + Glyoxylate (R00479, EC 4.1.3.1). Catalysed by isocitrate/methylisocitrate lyase: AGABI2DRAFT_193793 (AGABI2DRAFT193793), AGABI2DRAFT_189483 (AGABI2DRAFT189483).
5. Acetyl-CoA + Glyoxylate <=> (S)-Malate. (S)-Malate + CoA <=> Acetyl-CoA + H2O + Glyoxylate (R00472, EC 2.3.3.9). Catalysed by malate synthase: AGABI2DRAFT_188880 (AGABI2DRAFT188880).
6. (S)-Malate <=> Oxaloacetate. (S)-Malate + NAD+ <=> Oxaloacetate + NADH + H+ (R00342, EC 1.1.1.37). Catalysed by malate dehydrogenase: AGABI2DRAFT_192140 (AGABI2DRAFT192140), AGABI2DRAFT_187815 (AGABI2DRAFT187815).

## Reaction sequence 2 (genes listed for only part of it)
1. D-Ribulose 1,5-bisphosphate => 2-Phosphoglycolate + 3-Phospho-D-glycerate. Reaction R03140. No gene is listed for this step.
2. 2-Phosphoglycolate => Glycolate. Reaction R01334. No gene is listed for this step.
3. Glycolate + Oxygen <=> Glyoxylate + Hydrogen peroxide. Reaction R00475. No gene is listed for this step.
4. Hydrogen peroxide => Oxygen. 2 Hydrogen peroxide <=> Oxygen + 2 H2O (R00009, EC 1.11.1.6). Catalysed by catalase: CAT1 (AGABI2DRAFT115586), CAT3 (AGABI2DRAFT200291), CAT2 (AGABI2DRAFT239410).
5. From the product of step 3: Glyoxylate + L-Glutamate => 2-Oxoglutarate + Glycine. Glycine + 2-Oxoglutarate <=> Glyoxylate + L-Glutamate (R00372, EC 2.6.1.44). Catalysed by alanine-glyoxylate transaminase / serine-glyoxylate transaminase / serine-pyruvate transaminase: AGABI2DRAFT_151665 (AGABI2DRAFT151665), AGABI2DRAFT_180088 (AGABI2DRAFT180088).
  Alternative to step 5: Glyoxylate => Glycine. L-Alanine + Glyoxylate <=> Pyruvate + Glycine (R00369, EC 2.6.1.44). Catalysed by alanine-glyoxylate transaminase / serine-glyoxylate transaminase / serine-pyruvate transaminase: AGABI2DRAFT_151665, AGABI2DRAFT_180088.
6. Glycine => L-Serine. 5,10-Methylenetetrahydrofolate + Glycine + H2O <=> Tetrahydrofolate + L-Serine (R00945, EC 2.1.2.1). Catalysed by glycine hydroxymethyltransferase: AGABI2DRAFT_116408 (AGABI2DRAFT116408), AGABI2DRAFT_138134 (AGABI2DRAFT138134).
7. L-Serine + Glyoxylate <=> Hydroxypyruvate + Glycine (R00588, EC 2.6.1.45). Catalysed by alanine-glyoxylate transaminase / serine-glyoxylate transaminase / serine-pyruvate transaminase: AGABI2DRAFT_151665, AGABI2DRAFT_180088.
8. Hydroxypyruvate => D-Glycerate. D-Glycerate + NAD+ <=> Hydroxypyruvate + NADH + H+ (R01388, EC 1.1.1.26, 1.1.1.81). Catalysed by glyoxylate reductase: AGABI2DRAFT_151018 (AGABI2DRAFT151018); glyoxylate/hydroxypyruvate reductase: AGABI2DRAFT_120752 (AGABI2DRAFT120752). Alternatively: D-Glycerate + NADP+ <=> Hydroxypyruvate + NADPH + H+ (R01392, EC 1.1.1.79, 1.1.1.81). Catalysed by glyoxylate/hydroxypyruvate reductase: AGABI2DRAFT_120752.
9. D-Glycerate => 3-Phospho-D-glycerate. ATP + D-Glycerate <=> ADP + 3-Phospho-D-glycerate (R01514, EC 2.7.1.31). Catalysed by D-glycerate 3-kinase: AGABI2DRAFT_185525 (AGABI2DRAFT185525).
10. From the product of step 7: Glycine => Ammonia. Glycine + Tetrahydrofolate + NAD+ <=> 5,10-Methylenetetrahydrofolate + Ammonia + CO2 + NADH + H+ (R01221, EC 1.4.1.27). Catalysed by glycine cleavage system P protein (glycine dehydrogenase): AGABI2DRAFT_213758 (AGABI2DRAFT213758); dihydrolipoyl dehydrogenase: AGABI2DRAFT_193748 (AGABI2DRAFT193748); glycine cleavage system T protein (aminomethyltransferase): AGABI2DRAFT_193044 (AGABI2DRAFT193044); glycine cleavage system H protein: AGABI2DRAFT_239523 (AGABI2DRAFT239523).

## Further reactions
  Acetyl-CoA => Acetoacetyl-CoA. 2 Acetyl-CoA <=> CoA + Acetoacetyl-CoA (R00238, EC 2.3.1.9). Catalysed by acetyl-CoA C-acetyltransferase: AGABI2DRAFT_191802 (AGABI2DRAFT191802).
  Formate <=> CO2. Formate + NAD+ <=> H+ + CO2 + NADH (R00519, EC 1.17.1.9). Catalysed by formate dehydrogenase: AGABI2DRAFT_150620 (AGABI2DRAFT150620).
  Oxalate => Oxalyl-CoA. ATP + Oxalate + CoA <=> AMP + Diphosphate + Oxalyl-CoA (R01558, EC 6.2.1.8). Catalysed by oxalate---CoA ligase: AGABI2DRAFT_147967 (AGABI2DRAFT147967).
  Glycolate <=> Glyoxylate. Glycolate + NADP+ <=> Glyoxylate + NADPH + H+ (R00465, EC 1.1.1.79). Catalysed by glyoxylate/hydroxypyruvate reductase: AGABI2DRAFT_120752.
  Glycolate <=> Glyoxylate. Glycolate + NAD+ <=> Glyoxylate + NADH + H+ (R00717, EC 1.1.1.26). Catalysed by glyoxylate reductase: AGABI2DRAFT_151018.
  L-Glutamate => L-Glutamine. ATP + L-Glutamate + Ammonia <=> ADP + Orthophosphate + L-Glutamine (R00253, EC 6.3.1.2). Catalysed by glutamine synthetase: AGABI2DRAFT_135514 (AGABI2DRAFT135514), AGABI2DRAFT_190294 (AGABI2DRAFT190294).
  Acetate => Acetyl-CoA. ATP + Acetate + CoA <=> AMP + Diphosphate + Acetyl-CoA (R00235, EC 6.2.1.1). Catalysed by acetyl-CoA synthetase: AGABI2DRAFT_194754 (AGABI2DRAFT194754).
  4-Hydroxy-2-oxoglutarate <=> Pyruvate + Glyoxylate (R00470, EC 4.1.3.16). Catalysed by 4-hydroxy-2-oxoglutarate aldolase: AGABI2DRAFT_191181 (AGABI2DRAFT191181), AGABI2DRAFT_190432 (AGABI2DRAFT190432).
  N-Formylderivatives => Formate. Formamide + H2O <=> Formate + Ammonia (R00524, EC 3.5.1.49). Catalysed by formamidase: AGABI2DRAFT_177041 (AGABI2DRAFT177041).

## Compounds on the reference map, across all species
Oxygen; CO2; Ammonia; Pyruvate; Acetyl-CoA; L-Glutamate; 2-Oxoglutarate; Hydrogen peroxide; Acetate; Oxaloacetate; Glycine; Succinate; Glyoxylate; Formate; L-Glutamine; L-Serine; Succinyl-CoA; Propanoyl-CoA; Glycerone phosphate; Butanoyl-CoA; (S)-Malate; Citrate; Glycolate; Hydroxypyruvate; 3-Phospho-D-glycerate; Oxalate; D-Glycerate; Glycolaldehyde; Isocitrate; Oxalyl-CoA; Acetoacetyl-CoA; cis-Aconitate; meso-Tartaric acid; 2-Phospho-D-glycerate; (S)-Methylmalonyl-CoA; Formyl-CoA; Crotonoyl-CoA; Pentanoyl-CoA; (R,R)-Tartaric acid; Dihydroxyfumarate; 2-Phosphoglycolate; 4-Hydroxy-2-oxoglutarate; 2-Hydroxy-3-oxopropanoate; D-Ribulose 1,5-bisphosphate; (R)-Methylmalonyl-CoA; Ethylene glycol; Mesaconate; 3-Ethylmalate; 3-Oxalomalate; 3-Propylmalate; Formyl phosphate; 2-Hydroxy-3-oxoadipate; 2-Hydroxy-3-oxosuccinate; trans-2,3-Epoxysuccinate; (R)-3-Hydroxybutanoyl-CoA; L-threo-3-Methylaspartate; L-Malyl-CoA; L-erythro-3-Methylmalyl-CoA; 2-Methylfumaryl-CoA; N-Formylderivatives; (2S)-Ethylmalonyl-CoA; (2S)-Methylsuccinyl-CoA; (2R)-Ethylmalonyl-CoA; D-Ribulose 1-phosphate

Name of this pathway: Glyoxylate and dicarboxylate metabolism - Agaricus bisporus var. bisporus H97
KEGG pathway abv00630
Class: Metabolism > Carbohydrate metabolism

## Modules complete in this genome
  Glyoxylate cycle (M00012)
  Glycine cleavage system (M00621)

## Related pathways
  Glycolysis / Gluconeogenesis; Citrate cycle (TCA cycle); Pentose phosphate pathway; Ascorbate and aldarate metabolism; Fatty acid degradation; Purine metabolism; Alanine, aspartate and glutamate metabolism; Glycine, serine and threonine metabolism; Pyruvate metabolism; Carbon fixation by Calvin cycle; Vitamin B6 metabolism; Nitrogen metabolism
